PlantCoreMetabolism v1.3.0 (cropsinsilico/tissue-specific-FBA-models): inosine-5'-phosphatebiosynthesisI
Organism: an organism or community that the file does not name
4 reactions and 7 genes.

1. SAICARSYN-RXN:Phosphoribosylaminoimidazole-succinocarboxamide synthetase, EC 6.3.2.6
   0.88 PHOSPHORIBOSYL-CARBOXY-AMINOIMIDAZOLE + 0.9 ATP + 0.12 aPHOSPHORIBOSYL-CARBOXY-AMINOIMIDAZOLE + L-ASPARTATE + 0.1 aATP => P-RIBOSYL-4-SUCCCARB-AMINOIMIDAZOLE + 1.02 H+ + Pi + 0.8 ADP + 0.2 aADP  (plastid)
   Genes: Glyma.14G178900 or Glyma.02G211300

2. AICARSYN-RXN:Adenylosuccinate lyase, EC 4.3.2.2
   P-RIBOSYL-4-SUCCCARB-AMINOIMIDAZOLE => Fumarate + AICAR  (plastid)
   Genes: Glyma.14G062500 or Glyma.10G247800 or Glyma.02G254000

3. AICARTRANSFORM-RXN:Phosphoribosylaminoimidazolecarboxamide formyltransferase, EC 2.1.2.3
   10-FORMYL-THF + AICAR => PHOSPHORIBOSYL-FORMAMIDO-CARBOXAMIDE + Tetrahydrofolate  (plastid)
   Genes: Glyma.04G133100 or Glyma.11G158400

4. IMPCYCLOHYDROLASE-RXN:NIL, EC 3.5.4.10
   PHOSPHORIBOSYL-FORMAMIDO-CARBOXAMIDE => H2O + IMP  (plastid)
   Genes: Glyma.11G158400 or Glyma.04G133100